One subsystem of pair6_20-280REF (csiro/PLUM), a genome-scale metabolic model of Pseudomonas aeruginosa PAO1: 3 reactions.
The model file names no subsystems; reactions are grouped by the subsystem or pathway that their identifiers have in BiGG, VMH, KEGG or MetaCyc, so a group may be only a fragment of its pathway.

1. R hydroxy acyl CoA thioesterase  C40
   (R)-3-Hydroxybutyryl-CoA + H2O → (R)-3-Hydroxybutanoate + CoA + H+  (cytosol)

2. MCOAH
   Myristoyl-[acp] + CoA → Holo[acp] + Myristoyl-CoA  (cytosol)

3. Acyl-CoA dehydrogenase (octanoyl-CoA), EC 1.3.99.3
   Octanoyl-CoA (n-C8:0CoA) + NAD+ → Trans-Oct-2-enoyl-CoA + H+ + NADH  (cytosol)

Subsystem: Fatty Acid Degradation